One subsystem of AGORA2 Streptococcus pneumoniae GA04175, a genome-scale metabolic model of Streptococcus pneumoniae GA04175, version 2.01: 3 reactions.

- H2O + hyaluronan → D-glucuronate + hyaluronan degradation product 1 in the extracellular space. beta-glucuronidase, hyaluronan degradation (EC 3.2.1.31), no gene assigned.
- H2O + hyaluronan degradation product 1 → N-acetyl-D-glucosamine + hyaluronan biosynthesis, precursor 1 in the extracellular space. beta-N-acetylhexosaminidase, hyaluronan degradation (EC 3.2.1.52), no gene assigned.
- 2 H2O + hyaluronan biosynthesis, precursor 1 → N-acetyl-D-glucosamine + D-glucuronate in the extracellular space. beta-glucuronidase, hyaluronan degradation (EC 3.2.1.31), no gene assigned.

Subsystem: Hyaluronan metabolism